One subsystem of AAA024D14_SEED_model (joshamilton/Hamilton_acI_2017), a genome-scale metabolic model of an organism or community that the file does not name: 4 reactions and 3 genes.
The model file names no subsystems; reactions are grouped by the subsystem or pathway that their identifiers have in BiGG, VMH, KEGG or MetaCyc, so a group may be only a fragment of its pathway.

1. Undecaprenyl-diphospho-N-acetylmuramoyl-(N-acetylglucosamine)-, EC 6.3.1.2
   ATP + NH3 + Undecaprenyl-diphospho-N-acetylmuramoyl-(N-acetylglucosamine)-L-alanyl-gamma-D-glutamyl-L-lysyl-D-alanyl-D-alanine → H+ + Phosphate + Undecaprenyl-diphospho-N-acetylmuramoyl-(N-acetylglucosamine)-L-alanyl-D-isoglutaminyl-L-lysyl-D-alanyl-D-alanine + ADP  (cytosol_0)
   Genes: AAA024D14_CDS_1455

2. Undecaprenyl-diphosphate phosphohydrolase, EC 3.6.1.27
   Bactoprenyl diphosphate + H2O → H+ + Phosphate + Undecaprenylphosphate  (cytosol_0)
   Genes: AAA024D14_CDS_1206

3. UDPMurAc(oyl-L-Ala-D-gamma-Glu-L-Lys-D-Ala-D-Ala):undecaprenyl-, EC 2.7.8.13
   UDP-N-acetylmuramoyl-L-alanyl-D-glutamyl-6-carboxy-L-lysyl-D-alanyl- D-alanine + Undecaprenylphosphate ⇌ Undecaprenyl-diphospho-N-acetylmuramoyl-L-alanyl-D-glutamyl-meso-2-6-diaminopimeloyl-D-alanyl-D-alanine + UMP  (cytosol_0)
   Genes: AAA024D14_CDS_974

4. UDPMurAc(oyl-L-Ala-D-gamma-Glu-L-Lys-D-Ala-D-Ala):undecaprenyl-, EC 2.7.8.13
   UDPMurAc(oyl-L-Ala-D-gamma-Glu-L-Lys-D-Ala-D-Ala) + Undecaprenylphosphate ⇌ UMP + MurAc(oyl-L-Ala-D-gamma-Glu-L-Lys-D-Ala-D-Ala)-diphospho- undecaprenol  (cytosol_0)
   Genes: AAA024D14_CDS_974

Subsystem: Peptidoglycan biosynthesis